Lactobacillus mali strain ATCC 27304 (Tjmoutinho/Lactobacillus): Citrate cycle (TCA cycle)
Organism: Liquorilactobacillus mali
8 reactions and 6 genes.
The model file names no subsystems; reactions are grouped by the subsystem or pathway that their identifiers have in BiGG, VMH, KEGG or MetaCyc, so a group may be only a fragment of its pathway.

- L-Malate <-> H2O + Fumarate in the cytosol. (S)-malate hydro-lyase (fumarate-forming) (EC 4.2.1.2), encoded by 1618_._3_._peg_._1018.
- NADP + Isocitrate <-> NADPH + H+ + Oxalosuccinate in the cytosol. Isocitrate:NADP+ oxidoreductase (decarboxylating) (EC 1.1.1.42), encoded by 1618_._3_._peg_._323.
- H+ + Oxalosuccinate -> CO2 + 2-Oxoglutarate in the cytosol. oxalosuccinate carboxy-lyase (2-oxoglutarate-forming) (EC 1.1.1.42, 4.1.1.-), encoded by 1618_._3_._peg_._323.
- 2-Oxoglutarate + TPP + H+ -> CO2 + 3-Carboxy-1-hydroxypropyl-ThPP in the cytosol. 2-Oxoglutarate:Thiamin diphosphate 2-oxidoreductase(decarboxylating (EC 1.2.4.2), encoded by 1618_._3_._peg_._1554.
- Lipoamide + 3-Carboxy-1-hydroxypropyl-ThPP <-> TPP + S-Succinyldihydrolipoamide in the cytosol. 3-Carboxy-1-hydroxypropyl-ThPP:lipoamde (EC 1.2.4.2), encoded by 1618_._3_._peg_._1554.
- Isocitrate <-> H2O + cis-Aconitate in the cytosol. isocitrate hydro-lyase (cis-aconitate-forming) (EC 4.2.1.3), encoded by 1618_._3_._peg_._321.
- Citrate <-> H2O + cis-Aconitate in the cytosol. citrate hydro-lyase (cis-aconitate-forming) (EC 4.2.1.3, 4.2.1.4), encoded by 1618_._3_._peg_._321.
- H2O + Acetyl-CoA + Oxaloacetate -> CoA + H+ + Citrate in the cytosol. acetyl-CoA:oxaloacetate C-acetyltransferase (thioester-hydrolysing) (EC 2.3.3.1, 2.3.3.16, 2.3.3.3), encoded by 1618_._3_._peg_._322 or 1618_._3_._peg_._1913.